Lactobacillus paracasei subsp. paracasei Lpp22 (Tjmoutinho/Lactobacillus): Retinol metabolism
Organism: Lacticaseibacillus paracasei subsp. paracasei Lpp22
4 reactions and 3 genes.
The model file names no subsystems; reactions are grouped by the subsystem or pathway that their identifiers have in BiGG, VMH, KEGG or MetaCyc, so a group may be only a fragment of its pathway.

- Palmitoyl-CoA + Retinol <=> CoA + Retinol palmitate in the cytosol. Palmitoyl-CoA:retinol O-acyltransferase (EC 2.3.1.76), encoded by 1256221_._3_._peg_._1245.
- Retinol + Acyl-CoA <=> CoA + H+ + Retinyl ester in the cytosol. Acyl-CoA:retinol O-acyltransferase (EC 2.3.1.76), encoded by 1256221_._3_._peg_._1245.
- NAD + Retinol <=> NADH + H+ + Retinal in the cytosol. Retinol:NAD+ oxidoreductase (EC 1.1.1.1, 1.1.1.105), encoded by 1256221_._3_._peg_._2051 or 1256221_._3_._peg_._2309.
- Palmitoyl-CoA + 11-cis-Retinol <=> CoA + 11-cis-Retinyl palmitate in the cytosol. Palmitoyl-CoA:retinol O-acyltransferase (EC 2.3.1.76), encoded by 1256221_._3_._peg_._1245.

Genes: 1256221_._3_._peg_._1245, 1256221_._3_._peg_._2051, 1256221_._3_._peg_._2309